One subsystem of KBase model GCF_000599985.1, a genome-scale metabolic model of Gilliamella apicola: 16 reactions and 18 genes.
The model file names no subsystems; reactions are grouped by the subsystem or pathway that their identifiers have in BiGG, VMH, KEGG or MetaCyc, so a group may be only a fragment of its pathway.

- ATP + D-Ribose ⇌ ADP + H+ + ribose-5-phosphate in the cytosol. ATP:D-ribose 5-phosphotransferase (EC 2.7.1.15), encoded by rbsK [GAPWK_RS11555] and GAPWK_RS01470 and rbsK [GAPWK_RS09485].
- ribose-5-phosphate ⇌ D-Ribulose5-phosphate in the cytosol. D-ribose-5-phosphate aldose-ketose-isomerase (EC 5.3.1.6), encoded by rpiA [GAPWK_RS01605] or GAPWK_RS11150.
- D-Ribulose5-phosphate ⇌ D-Xylulose5-phosphate in the cytosol. D-Ribulose-5-phosphate 3-epimerase (EC 5.1.3.1), encoded by rpe [GAPWK_RS11180] and rpe [GAPWK_RS10605] and alsE [GAPWK_RS01475].
- Glyceraldehyde3-phosphate + Sedoheptulose7-phosphate ⇌ ribose-5-phosphate + D-Xylulose5-phosphate in the cytosol. Sedoheptulose-7-phosphate:D-glyceraldehyde-3-phosphate glycolaldehyde transferase (EC 2.2.1.1), encoded by tkt [GAPWK_RS08365].
- ATP + ribose-5-phosphate ⇌ AMP + H+ + PRPP in the cytosol. ATP:D-ribose-5-phosphate diphosphotransferase (EC 2.7.6.1), encoded by GAPWK_RS11060.
- Ribose 1-phosphate ⇌ ribose-5-phosphate in the cytosol. D-Ribose 1,5-phosphomutase (EC 5.4.2.2, 5.4.2.7), encoded by GAPWK_RS09365.
- ATP + 2-keto-3-deoxygluconate ⇌ ADP + H+ + 2-Keto-3-deoxy-6-phosphogluconate in the cytosol. ATP:2-dehydro-3-deoxy-D-gluconate 6-phosphotransferase (EC 2.7.1.178, 2.7.1.45), encoded by kdgK [GAPWK_RS06505].
- 2-Keto-3-deoxy-6-phosphogluconate ⇌ Pyruvate + Glyceraldehyde3-phosphate in the cytosol. 2-dehydro-3-deoxy-D-gluconate-6-phosphate D-glyceraldehyde-3-phosphate-lyase (EC 4.1.2.-, 4.1.2.14), encoded by GAPWK_RS10290.
- Glyceraldehyde3-phosphate + Sedoheptulose7-phosphate ⇌ D-fructose-6-phosphate + D-Erythrose4-phosphate in the cytosol. sedoheptulose-7-phosphate:D-glyceraldehyde-3-phosphate glyceronetransferase (EC 2.2.1.2), encoded by fsa [GAPWK_RS04595] and tal [GAPWK_RS08370].
- deoxyribose-5-phosphate ⇌ Acetaldehyde + Glyceraldehyde3-phosphate in the cytosol. 2-deoxy-D-ribose-5-phosphate acetaldehyde-lyase (D-glyceraldehyde-3-phosphate-forming) (EC 4.1.2.4), encoded by deoC [GAPWK_RS04850] and deoC [GAPWK_RS13985].
- deoxyribose-1-phosphate ⇌ deoxyribose-5-phosphate in the cytosol. 2-Deoxy-D-ribose 1-phosphate 1,5-phosphomutase (EC 5.4.2.7), encoded by GAPWK_RS09365.
- ADP + H+ + deoxyribose-5-phosphate ⇌ ATP + Thyminose in the cytosol. Deoxyribokinase (EC 2.7.1.15), encoded by rbsK [GAPWK_RS11555] and GAPWK_RS01470 and rbsK [GAPWK_RS09485].
- ATP + GLCN ⇌ ADP + H+ + 6-Phospho-D-gluconate in the cytosol. ATP:D-Gluconate 6-phosphotransferase (EC 2.7.1.12), encoded by GAPWK_RS00895.
- NADP + 6-Phospho-D-gluconate → NADPH + CO2 + D-Ribulose5-phosphate in the cytosol. 6-Phospho-D-gluconate:NADP+ 2-oxidoreductase (decarboxylating) (EC 1.1.1.351, 1.1.1.44), encoded by gndA [GAPWK_RS01315].
- NADP + beta-D-Glucose 6-phosphate ⇌ NADPH + H+ + 6-phospho-D-glucono-1-5-lactone in the cytosol. beta-D-Glucose-6-phosphate:NADP+ 1-oxoreductase (EC 1.1.1.49), encoded by zwf [GAPWK_RS02465].
- H2O + 6-phospho-D-glucono-1-5-lactone → H+ + 6-Phospho-D-gluconate in the cytosol. 6-Phospho-D-glucono-1,5-lactone lactonohydrolase (EC 3.1.1.31), encoded by pgl [GAPWK_RS02470].

Subsystem: Pentose phosphate pathway